A KEGG organism pathway
Organism: Colwellia sp. Arc7-635 (Prokaryotes > Bacteria > other Gammaproteobacteria > Colwellia)
Derived from the reference map by orthology, which does not show that the pathway is active here.

Reactions:
  5-Oxopentanoate <=> Glutarate. 5-Oxopentanoate + NAD+ + H2O <=> Glutarate + NADH + H+ (R02401, EC 1.2.1.20). Catalysed by succinate-semialdehyde dehydrogenase / glutarate-semialdehyde dehydrogenase: EKO29_09500, EKO29_11710.
  Glutaryl-CoA => Crotonoyl-CoA. Glutaryl-CoA + Electron-transferring flavoprotein <=> Crotonoyl-CoA + Reduced electron-transferring flavoprotein + CO2 (R02488, EC 1.3.8.6). Catalysed by glutaryl-CoA dehydrogenase: EKO29_03725.
  Crotonoyl-CoA => (S)-3-Hydroxybutanoyl-CoA. (S)-3-Hydroxybutanoyl-CoA <=> Crotonoyl-CoA + H2O (R03026, EC 4.2.1.17). Catalysed by 3-hydroxyacyl-CoA dehydrogenase / enoyl-CoA hydratase / 3-hydroxybutyryl-CoA epimerase / enoyl-CoA isomerase: fadB (EKO29_02945).
  (S)-3-Hydroxybutanoyl-CoA <=> Acetoacetyl-CoA. (S)-3-Hydroxybutanoyl-CoA + NAD+ <=> Acetoacetyl-CoA + NADH + H+ (R01975, EC 1.1.1.35). Catalysed by 3-hydroxyacyl-CoA dehydrogenase / enoyl-CoA hydratase / 3-hydroxybutyryl-CoA epimerase / enoyl-CoA isomerase: fadB.
  Acetoacetyl-CoA => Acetyl-CoA. 2 Acetyl-CoA <=> CoA + Acetoacetyl-CoA (R00238, EC 2.3.1.9). Catalysed by acetyl-CoA C-acetyltransferase: EKO29_09910, EKO29_12755.
  (R)-2-Hydroxyglutarate <=> 2-Oxoglutarate (R13036, EC 1.1.-.-). Catalysed by (R)-2-hydroxyglutarate dehydrogenase: EKO29_11465.
  [Dihydrolipoyllysine-residue succinyltransferase] S-glutaryldihydrolipoyllysine => Glutaryl-CoA. Glutaryl-CoA + Enzyme N6-(dihydrolipoyl)lysine <=> CoA + [Dihydrolipoyllysine-residue succinyltransferase] S-glutaryldihydrolipoyllysine (R02571, EC 2.3.1.61). Catalysed by 2-oxoglutarate dehydrogenase E2 component (dihydrolipoamide succinyltransferase): odhB (EKO29_09015).
  Enzyme N6-(dihydrolipoyl)lysine => Enzyme N6-(lipoyl)lysine. Enzyme N6-(dihydrolipoyl)lysine + NAD+ <=> Enzyme N6-(lipoyl)lysine + NADH + H+ (R07618, EC 1.8.1.4). Catalysed by dihydrolipoyl dehydrogenase: lpdA (EKO29_17870).
  4-Trimethylammoniobutanal => 4-Trimethylammoniobutanoate. 4-Trimethylammoniobutanal + NAD+ + H2O <=> 4-Trimethylammoniobutanoate + NADH + H+ (R03283, EC 1.2.1.3). Catalysed by aldehyde dehydrogenase (NAD+): EKO29_12365.

The pathway described above: Lysine degradation - Colwellia sp. Arc7-635
KEGG pathway cov00310
Class: Metabolism > Amino acid metabolism
